# Cardiolipin Biosynthesis CL(a-13:0/i-24:0/i-16:0/a-15:0) (SMP0048981, PW049889)

Organism: Homo sapiens
Category: Disease

## Summary
Cardiolipin (CL) is an important component of the inner mitochondrial membrane where it constitutes about 20% of the total lipid composition. It is essential for the optimal function of numerous enzymes that are involved in mitochondrial energy metabolism. (Wikipedia) Cardiolipin biosynthesis occurs mainly in the mitochondria, but there also exists an alternative synthesis route for CDP-diacylglycerol that takes place in the endoplasmic reticulum. This second route may supplement this pathway. All membrane-localized enzymes are coloured dark green in the image. First, dihydroxyacetone phosphate (or glycerone phosphate) from glycolysis is used by the cytosolic enzyme glycerol-3-phosphate dehydrogenase [NAD(+)] to synthesize sn-glycerol 3-phosphate. Second, the mitochondrial outer membrane enzyme glycerol-3-phosphate acyltransferase esterifies an acyl-group to the sn-1 position of sn-glycerol 3-phosphate to form 1-acyl-sn-glycerol 3-phosphate (lysophosphatidic acid or LPA). Third, the enzyme 1-acyl-sn-glycerol-3-phosphate acyltransferase converts LPA into phosphatidic acid (PA or 1,2-diacyl-sn-glycerol 3-phosphate) by esterifying an acyl-group to the sn-2 position of the glycerol backbone. PA is then transferred to the inner mitochondrial membrane to continue cardiolipin synthesis. Fourth, magnesium-dependent phosphatidate cytidylyltransferase catalyzes the conversion of PA into CDP-diacylglycerol. Fifth, CDP-diacylglycerol--glycerol-3-phosphate 3-phosphatidyltransferase synthesizes phosphatidylglycerophosphate (PGP). Sixth, phosphatidylglycerophosphatase and protein-tyrosine phosphatase dephosphorylates PGP to form phosphatidylglycerol (PG). Last, cardiolipin synthase catalyzes the synthesis of cardiolipin by transferring a phosphatidyl group from a second CDP-diacylglycerol to PG. It requires a divalent metal cation cofactor. Newly synthesized cardiolipins undergo remodeling, a process carried out by the enzyme tafazzin. A mutated tafazzin gene disrupts this post-synthetic remodeling and causes Barth syndrome (BTHS), an X-linked human disease (PMID: 16973164). BTHS patients seem to lack acyl specificity and consequently, many potential cardiolipin species can exist (PMID: 16226238).

## Reactions
1. NADH + Dihydroxyacetone phosphate + Hydrogen Ion => NAD + Glycerol 3-phosphate; catalyst: Glycerol-3-phosphate dehydrogenase [NAD(+)], cytoplasmic (GPD1)
2. Anteisotridecanoyl-CoA + Glycerol 3-phosphate => Coenzyme A + LPA(a-13:0/0:0); catalyst: Glycerol-3-phosphate acyltransferase 1, mitochondrial (GPAM)
3. Isotetracosanoyl-CoA + LPA(a-13:0/0:0) => Coenzyme A + PA(a-13:0/i-24:0); catalyst: 1-acyl-sn-glycerol-3-phosphate acyltransferase epsilon (AGPAT5)
4. PA(a-13:0/i-24:0) + Cytidine triphosphate => CDP-DG(a-13:0/i-24:0) + Pyrophosphate; catalyst: Phosphatidate cytidylyltransferase 2 (CDS2); EC 2.7.7.41
5. CDP-DG(a-13:0/i-24:0) + Glycerol 3-phosphate => Cytidine monophosphate + PGP(a-13:0/i-24:0); catalyst: CDP-diacylglycerol--glycerol-3-phosphate 3-phosphatidyltransferase, mitochondrial (PGS1); EC 2.7.8.5
6. Water + PGP(a-13:0/i-24:0) => PG(a-13:0/i-24:0) + Phosphate; catalyst: Phosphatidylglycerophosphatase and protein-tyrosine phosphatase 1 (PTPMT1)
7. PG(a-13:0/i-24:0) + CDP-DG(i-16:0/a-15:0) => Cytidine monophosphate + CL(a-13:0/i-24:0/i-16:0/a-15:0); catalyst: Cardiolipin synthase (CRLS1)

## Linked pathways
Glycolysis via Dihydroxyacetone phosphate

## Proteins
Phosphatidate cytidylyltransferase 2 (CDS2, O95674); Cardiolipin synthase (CRLS1, Q9UJA2); CDP-diacylglycerol--glycerol-3-phosphate 3-phosphatidyltransferase, mitochondrial (PGS1, Q32NB8); Glycerol-3-phosphate acyltransferase 1, mitochondrial (GPAM, Q9HCL2); Glycerol-3-phosphate dehydrogenase [NAD(+)], cytoplasmic (GPD1, P21695); Phosphatidylglycerophosphatase and protein-tyrosine phosphatase 1 (PTPMT1, Q8WUK0); 1-acyl-sn-glycerol-3-phosphate acyltransferase epsilon (AGPAT5, Q9NUQ2)

## Metabolites
Anteisotridecanoyl-CoA; CDP-DG(a-13:0/i-24:0); CDP-DG(i-16:0/a-15:0); CL(a-13:0/i-24:0/i-16:0/a-15:0); Coenzyme A; Cytidine monophosphate; Cytidine triphosphate; Dihydroxyacetone phosphate; Glycerol 3-phosphate; Hydrogen Ion; Isotetracosanoyl-CoA; LPA(a-13:0/0:0); NAD; NADH; PA(a-13:0/i-24:0); PG(a-13:0/i-24:0); PGP(a-13:0/i-24:0); Phosphate; Pyrophosphate; Water

## References
PMID 16678169, PMID 21173190, PMID 22409430, PMID 18238778, PMID 16460752, PMID 24549054, PMID 7772607, PMID 14702039, PMID 17974005